One subsystem of Lactobacillus plantarum strain Nizo1838 (Tjmoutinho/Lactobacillus), a genome-scale metabolic model of Lactiplantibacillus plantarum: 16 reactions and 13 genes.
The model file names no subsystems; reactions are grouped by the subsystem or pathway that their identifiers have in BiGG, VMH, KEGG or MetaCyc, so a group may be only a fragment of its pathway.

reaction | equation | compartment | EC | gene rule | PMID
ATP:shikimate 3-phosphotransferase | ATP + Shikimate <=> ADP + H+ + 3-phosphoshikimate | cytosol | 2.7.1.71 | 1590_._228_._peg_._2868 | -
Phosphoenolpyruvate:3-phosphoshikimate 5-O-(1-carboxyvinyl)-transferase | Phosphoenolpyruvate + 3-phosphoshikimate => Phosphate + 5-O--1-Carboxyvinyl-3-phosphoshikimate | cytosol | 2.5.1.19 | - | -
5-O-(1-Carboxyvinyl)-3-phosphoshikimate phosphate-lyase (chorismate-forming) | 5-O--1-Carboxyvinyl-3-phosphoshikimate => Phosphate + Chorismate | cytosol | 4.2.3.5 | 1590_._228_._peg_._2864 | -
Chorismate pyruvate-lyase (amino-accepting) | L-Glutamine + Chorismate => Pyruvate + L-Glutamate + H+ + Anthranilate | cytosol | 4.1.3.27 | 1590_._228_._peg_._1342 | -
N-(5-Phospho-D-ribosyl)anthranilate:pyrophosphate phosphoribosyl-transferase | Anthranilate + PRPP => PPi + H+ + N-5-phosphoribosyl-anthranilate | cytosol | 2.4.2.18 | 1590_._228_._peg_._1344 | -
N-(5-Phospho-beta-D-ribosyl)anthranilate ketol-isomerase | N-5-phosphoribosyl-anthranilate <=> 1-(2-carboxyphenylamino)-1-deoxyribulose 5-phosphate | cytosol | 5.3.1.24 | 1590_._228_._peg_._1346 | -
1-(2-Carboxyphenylamino)-1-deoxy-D-ribulose-5-phosphate carboxy-lyase(cyclizing) | H+ + 1-(2-carboxyphenylamino)-1-deoxyribulose 5-phosphate => H2O + CO2 + Indoleglycerol phosphate | cytosol | 4.1.1.48 | 1590_._228_._peg_._1345 | -
(1S,2R)-1-C-(indol-3-yl)glycerol 3-phosphate D-glyceraldehyde-3-phosphate-lyase | Indoleglycerol phosphate <=> Glyceraldehyde3-phosphate + indol | cytosol | 4.1.2.8, 4.2.1.20 | 1590_._228_._peg_._1347 and 1590_._228_._peg_._1348 | -
L-serine hydro-lyase (adding indole; L-tryptophan-forming) | L-Serine + indol => H2O + L-Tryptophan | cytosol | 4.2.1.122, 4.2.1.20 | 1590_._228_._peg_._1347 and 1590_._228_._peg_._1348 | -
chorismate pyruvate-lyase (amino-accepting; anthranilate-forming) | NH3 + Chorismate => H2O + Pyruvate + H+ + Anthranilate | cytosol | 4.1.3.27 | 1590_._228_._peg_._1342 | -
Prephenate:NAD+ oxidoreductase(decarboxylating) | NAD + Prephenate => NADH + CO2 + p-hydroxyphenylpyruvate | cytosol | 1.3.1.12 | 1590_._228_._peg_._2867 | -
Prephenate:NADP+ oxidoreductase(decarboxylating) | NADP + Prephenate => NADPH + CO2 + p-hydroxyphenylpyruvate | cytosol | 1.3.1.13 | 1590_._228_._peg_._2867 | -
Shikimate:NADP+ 3-oxidoreductase | NADP + Shikimate <=> NADPH + H+ + 3-Dehydroshikimate | cytosol | 1.1.1.25, 1.1.1.282 | 1590_._228_._peg_._1841 | -
Phosphoenolpyruvate:D-erythrose-4-phosphate C-(1-carboxyvinyl)transferase (phosphate hydrolysing, 2-carboxy-2-oxoethyl-forming) | H2O + Phosphoenolpyruvate + D-Erythrose4-phosphate => Phosphate + DAHP | cytosol | 2.5.1.54, 4.1.2.15 | 1590_._228_._peg_._1668 | -
2-Dehydro-3-deoxy-D-arabino-heptonate 7-phosphate phosphate-lyase (cyclyzing) | DAHP => Phosphate + 5-Dehydroquinate | cytosol | 4.2.3.4 | 1590_._228_._peg_._1667 | -
3-Dehydroquinate hydro-lyase | 5-Dehydroquinate => H2O + 3-Dehydroshikimate | cytosol | 4.2.1.10 | 1590_._228_._peg_._1843 | -

Genes: 1590_._228_._peg_._1347, 1590_._228_._peg_._1348, 1590_._228_._peg_._2868, 1590_._228_._peg_._2867, 1590_._228_._peg_._1667, 1590_._228_._peg_._1342, 1590_._228_._peg_._1841, 1590_._228_._peg_._2864, 1590_._228_._peg_._1346, 1590_._228_._peg_._1344, 1590_._228_._peg_._1843, 1590_._228_._peg_._1668, 1590_._228_._peg_._1345

Subsystem: Phenylalanine, tyrosine and tryptophan biosynthesis